1798542.0 (lanl/friendlyNets): Peptidoglycan biosynthesis
Organism: Candidatus Kerfeldbacteria bacterium RIFCSPHIGHO2_12_FULL_48_17
5 reactions and 3 genes.
The model file names no subsystems; reactions are grouped by the subsystem or pathway that their identifiers have in BiGG, VMH, KEGG or MetaCyc, so a group may be only a fragment of its pathway.

- Ala-Ala + UDP-N-acetylmuramoyl-L-alanyl-gamma-D-glutamyl-L-lysine + ATP → ADP + Phosphate + H+ + UDPMurAc(oyl-L-Ala-D-gamma-Glu-L-Lys-D-Ala-D-Ala) in the cytosol. UDP-N-acetylmuramoyl-L-alanyl-D-glutamyl-L-lysine:alanyl-D-alanine (EC 6.3.2.10), encoded by OGY85339.1.
- Undecaprenylphosphate + UDPMurAc(oyl-L-Ala-D-gamma-Glu-L-Lys-D-Ala-D-Ala) ⇌ MurAc(oyl-L-Ala-D-gamma-Glu-L-Lys-D-Ala-D-Ala)-diphospho- undecaprenol + UMP in the cytosol. UDPMurAc(oyl-L-Ala-D-gamma-Glu-L-Lys-D-Ala-D-Ala):undecaprenyl-phosphate phospho-N-acetylmuramoyl-pentapeptide-transferase (EC 2.7.8.13), encoded by OGY83772.1.
- UDP-N-acetylmuramoyl-L-alanyl-D-glutamyl-6-carboxy-L-lysyl-D-alanyl- D-alanine + Undecaprenylphosphate ⇌ Undecaprenyl-diphospho-N-acetylmuramoyl-L-alanyl-D-glutamyl-meso-2-6-diaminopimeloyl-D-alanyl-D-alanine + UMP in the cytosol. UDP-N-acetylmuramoyl-L-alanyl-gamma-D-glutamyl-meso-2,6-diaminopimeloyl-D-alanyl-D-alanine:undecaprenyl-phosphate phospho-N-acetylmuramoyl-pentapeptide-transferase (EC 2.7.8.13), encoded by OGY83772.1.
- UDP-N-acetylglucosamine + Undecaprenyl-diphospho-N-acetylmuramoyl-L-alanyl-D-glutamyl-meso-2-6-diaminopimeloyl-D-alanyl-D-alanine → UDP + Undecaprenyl-diphospho-N-acetylmuramoyl--N-acetylglucosamine-L-ala-D-glu-meso-2-6-diaminopimeloyl-D-ala-D-ala in the cytosol. UDP-N-acetyl-D-glucosamine:undecaprenyl-diphospho-N-acetylmuramoyl-L-alanyl-gamma-D-glutamyl-meso-2,6-diaminopimeloyl-D-alanyl-D-alanine 4-beta-N-acetylglucosaminlytransferase (EC 2.4.1.227), no gene assigned.
- H2O + Bactoprenyl diphosphate → Phosphate + 2 H+ + Undecaprenylphosphate in the cytosol. Undecaprenyl-diphosphate phosphohydrolase (EC 3.6.1.27), encoded by OGY83734.1.